One subsystem of EMBL GEMs Vibrio genomosp F10 str ZF 129, a genome-scale metabolic model of Vibrio genomosp F10 str ZF 129: 150 reactions and 24 genes.
The model file names no subsystems; reactions are grouped by the subsystem or pathway that their identifiers have in BiGG, VMH, KEGG or MetaCyc, so a group may be only a fragment of its pathway.

reaction | equation | compartment | EC | gene rule | PMID
Acyl-(acyl carrier protein):phosphate acyltransferase (C12:0) | Dodecanoyl-ACP (n-C12:0ACP) + H+ + Phosphate => Acyl carrier protein + Dodecanoly-phosphate (n-C12:0) | cytosol | - | WP_005595964.1 and WP_017034058.1 | -
Acyl-phosphate:glycerol-3-phosphate acyltransferase (C12:0) | Dodecanoly-phosphate (n-C12:0) + Glycerol 3-phosphate => 1-dodecanoyl-sn-glycerol 3-phosphate + H+ + Phosphate | cytosol | - | WP_017035161.1 | -
1-tetradecanoyl-sn-glycerol 3-phosphate O-acyltransferase (n-C12:0) | 1-dodecanoyl-sn-glycerol 3-phosphate + Dodecanoyl-ACP (n-C12:0ACP) => Acyl carrier protein + 1,2-didodecanoyl-sn-glycerol 3-phosphate | cytosol | 2.3.1.51 | WP_017040430.1 or WP_017041079.1 | -
CDP-diacylglycerol synthetase (n-C12:0) | CTP + H+ + 1,2-didodecanoyl-sn-glycerol 3-phosphate => CDP-1,2-didodecanoylglycerol + Diphosphate | cytosol | 2.7.7.41 | WP_017035069.1 | -
Phosphatidylglycerol synthase (n-C12:0) | CDP-1,2-didodecanoylglycerol + Glycerol 3-phosphate => CMP + H+ + Phosphatidylglycerophosphate (didodecanoyl, n-C12:0) | cytosol | 2.7.8.5 | WP_017033559.1 | -
Phosphatidylglycerol phosphate phosphatase (n-C14:0) | H2O + Phosphatidylglycerophosphate (didodecanoyl, n-C12:0) => Phosphatidylglycerol (didodecanoyl, n-C12:0) + Phosphate | cytosol | 3.1.3.27 | WP_017035060.1 or WP_017039206.1 | -
Phosphatidylserine syntase (n-C12:0) | CDP-1,2-didodecanoylglycerol + L-Serine => CMP + H+ + Phosphatidylserine (didodecanoyl, n-C12:0) | cytosol | 2.7.8.8 | WP_017040702.1 | -
Phosphatidylserine decarboxylase (n-C12:0) | H+ + Phosphatidylserine (didodecanoyl, n-C12:0) => CO2 + Phosphatidylethanolamine (didodecanoyl, n-C12:0) | cytosol | 4.1.1.65 | WP_017035391.1 | -
Phosphatidate phosphatase (n-C12:0) | H2O + 1,2-didodecanoyl-sn-glycerol 3-phosphate => 1,2-Diacyl-sn-glycerol (didodecanoyl, n-C12:0) + Phosphate | cytosol | - | WP_017039206.1 | -
Diacylglycerol kinase (n-C12:0) | 1,2-Diacyl-sn-glycerol (didodecanoyl, n-C12:0) + ATP => ADP + H+ + 1,2-didodecanoyl-sn-glycerol 3-phosphate | cytosol | - | WP_017027856.1 | -
Acylphosphatase (C12:0) | Dodecanoly-phosphate (n-C12:0) + H2O => Dodecanoate (n-C12:0) + 2 H+ + Phosphate | cytosol | - | WP_017041224.1 | -
Acyl-(acyl carrier protein):phosphate acyltransferase (C14:0) | H+ + Myristoyl-ACP (n-C14:0ACP) + Phosphate => Acyl carrier protein + Tetradecanoyl-phosphate (n-C14:0) | cytosol | - | WP_005595964.1 and WP_017034058.1 | -
Acyl-phosphate:glycerol-3-phosphate acyltransferase (C14:0) | Glycerol 3-phosphate + Tetradecanoyl-phosphate (n-C14:0) => 1-tetradecanoyl-sn-glycerol 3-phosphate + H+ + Phosphate | cytosol | - | WP_017035161.1 | -
1-tetradecanoyl-sn-glycerol 3-phosphate O-acyltransferase (n-C14:0) | 1-tetradecanoyl-sn-glycerol 3-phosphate + Myristoyl-ACP (n-C14:0ACP) => Acyl carrier protein + 1,2-ditetradecanoyl-sn-glycerol 3-phosphate | cytosol | 2.3.1.51 | WP_017040430.1 or WP_017041079.1 | -
CDP-diacylglycerol synthetase (n-C14:0) | CTP + H+ + 1,2-ditetradecanoyl-sn-glycerol 3-phosphate => CDP-1,2-ditetradecanoylglycerol + Diphosphate | cytosol | 2.7.7.41 | WP_017035069.1 | -
Phosphatidylglycerol synthase (n-C14:0) | CDP-1,2-ditetradecanoylglycerol + Glycerol 3-phosphate => CMP + H+ + Phosphatidylglycerophosphate (ditetradecanoyl, n-C14:0) | cytosol | - | WP_017033559.1 | -
Phosphatidylglycerol phosphate phosphatase (n-C14:0) | H2O + Phosphatidylglycerophosphate (ditetradecanoyl, n-C14:0) => Phosphatidylglycerol (ditetradecanoyl, n-C14:0) + Phosphate | cytosol | - | WP_017035060.1 or WP_017039206.1 | -
Phosphatidylserine syntase (n-C14:0) | CDP-1,2-ditetradecanoylglycerol + L-Serine => CMP + H+ + Phosphatidylserine (ditetradecanoyl, n-C14:0) | cytosol | - | WP_017040702.1 | -
Phosphatidylserine decarboxylase (n-C14:0) | H+ + Phosphatidylserine (ditetradecanoyl, n-C14:0) => CO2 + Phosphatidylethanolamine (ditetradecanoyl, n-C14:0) | cytosol | - | WP_017035391.1 | -
Phosphatidate phosphatase (n-C14:0) | H2O + 1,2-ditetradecanoyl-sn-glycerol 3-phosphate => 1,2-Diacyl-sn-glycerol (ditetradecanoyl, n-C14:0) + Phosphate | cytosol | - | WP_017039206.1 | -
Diacylglycerol kinase (n-C14:0) | 1,2-Diacyl-sn-glycerol (ditetradecanoyl, n-C14:0) + ATP => ADP + H+ + 1,2-ditetradecanoyl-sn-glycerol 3-phosphate | cytosol | - | WP_017027856.1 | -
Acylphosphatase (C14:0) | H2O + Tetradecanoyl-phosphate (n-C14:0) => 2 H+ + Phosphate + Tetradecanoate (n-C14:0) | cytosol | - | WP_017041224.1 | -
Acyl-(acyl carrier protein):phosphate acyltransferase (C14:1) | H+ + Phosphate + Cis-tetradec-7-enoyl-[acyl-carrier protein] (n-C14:1) => Acyl carrier protein + Tetradecanoyl-phosphate (n-C14:1) | cytosol | - | WP_005595964.1 and WP_017034058.1 | -
Acyl-phosphate:glycerol-3-phosphate acyltransferase (C14:1) | Glycerol 3-phosphate + Tetradecanoyl-phosphate (n-C14:1) => 1-tetradec-7-enoyl-sn-glycerol 3-phosphate + H+ + Phosphate | cytosol | - | WP_017035161.1 | -
1-tetradec-7-enoyl-sn-glycerol 3-phosphate O-acyltransferase (n-C14:1) | 1-tetradec-7-enoyl-sn-glycerol 3-phosphate + Cis-tetradec-7-enoyl-[acyl-carrier protein] (n-C14:1) => Acyl carrier protein + 1,2-ditetradec-7-enoyl-sn-glycerol 3-phosphate | cytosol | 2.3.1.51 | WP_017040430.1 or WP_017041079.1 | -
CDP-diacylglycerol synthetase (n-C14:1) | CTP + H+ + 1,2-ditetradec-7-enoyl-sn-glycerol 3-phosphate => CDP-1,2-ditetradec-7-enoylglycerol + Diphosphate | cytosol | 2.7.7.41 | WP_017035069.1 | -
Phosphatidylglycerol synthase (n-C14:1) | CDP-1,2-ditetradec-7-enoylglycerol + Glycerol 3-phosphate => CMP + H+ + Phosphatidylglycerophosphate (ditetradec-7-enoyl, n-C14:1) | cytosol | - | WP_017033559.1 | -
Phosphatidylglycerol phosphate phosphatase (n-C14:1) | H2O + Phosphatidylglycerophosphate (ditetradec-7-enoyl, n-C14:1) => Phosphatidylglycerol (ditetradec-7-enoyl, n-C14:1) + Phosphate | cytosol | - | WP_017035060.1 or WP_017039206.1 | -
Phosphatidylserine syntase (n-C14:1) | CDP-1,2-ditetradec-7-enoylglycerol + L-Serine => CMP + H+ + Phosphatidylserine (ditetradec-7-enoyl, n-C14:1) | cytosol | - | WP_017040702.1 | -
Phosphatidylserine decarboxylase (n-C14:1) | H+ + Phosphatidylserine (ditetradec-7-enoyl, n-C14:1) => CO2 + Phosphatidylethanolamine (ditetradec-7-enoyl, n-C14:1) | cytosol | - | WP_017035391.1 | -
Phosphatidate phosphatase (n-C14:1) | H2O + 1,2-ditetradec-7-enoyl-sn-glycerol 3-phosphate => 1,2-Diacyl-sn-glycerol (ditetradec-7-enoyl, n-C14:1) + Phosphate | cytosol | - | WP_017039206.1 | -
Diacylglycerol kinase (n-C14:1) | 1,2-Diacyl-sn-glycerol (ditetradec-7-enoyl, n-C14:1) + ATP => ADP + H+ + 1,2-ditetradec-7-enoyl-sn-glycerol 3-phosphate | cytosol | - | WP_017027856.1 | -
Acylphosphatase (C14:1) | H2O + Tetradecanoyl-phosphate (n-C14:1) => 2 H+ + Phosphate + Tetradecenoate (n-C14:1) | cytosol | - | WP_017041224.1 | -
Acyl-(acyl carrier protein):phosphate acyltransferase (C16:0) | H+ + Palmitoyl-ACP (n-C16:0ACP) + Phosphate => Acyl carrier protein + Hexadecanoyl-phosphate (n-C16:0) | cytosol | - | WP_005595964.1 and WP_017034058.1 | -
Acyl-phosphate:glycerol-3-phosphate acyltransferase (C16:0) | Glycerol 3-phosphate + Hexadecanoyl-phosphate (n-C16:0) => 1-hexadecanoyl-sn-glycerol 3-phosphate + H+ + Phosphate | cytosol | - | WP_017035161.1 | -
1-hexadecanoyl-sn-glycerol 3-phosphate O-acyltransferase (n-C16:0) | 1-hexadecanoyl-sn-glycerol 3-phosphate + Palmitoyl-ACP (n-C16:0ACP) => Acyl carrier protein + 1,2-dihexadecanoyl-sn-glycerol 3-phosphate | cytosol | 2.3.1.51 | WP_017040430.1 or WP_017041079.1 | -
CDP-diacylglycerol synthetase (n-C16:0) | CTP + H+ + 1,2-dihexadecanoyl-sn-glycerol 3-phosphate => CDP-1,2-dihexadecanoylglycerol + Diphosphate | cytosol | 2.7.7.41 | WP_017035069.1 | -
Phosphatidylglycerol synthase (n-C16:0) | CDP-1,2-dihexadecanoylglycerol + Glycerol 3-phosphate => CMP + H+ + Phosphatidylglycerophosphate (dihexadecanoyl, n-C16:0) | cytosol | 2.7.8.5 | WP_017033559.1 | -
Phosphatidylglycerol phosphate phosphatase (n-C16:0) | H2O + Phosphatidylglycerophosphate (dihexadecanoyl, n-C16:0) => Phosphatidylglycerol (dihexadecanoyl, n-C16:0) + Phosphate | cytosol | 3.1.3.27 | WP_017035060.1 or WP_017039206.1 | -
Phosphatidylserine syntase (n-C16:0) | CDP-1,2-dihexadecanoylglycerol + L-Serine => CMP + H+ + Phosphatidylserine (dihexadecanoyl, n-C16:0) | cytosol | 2.7.8.8 | WP_017040702.1 | -
Phosphatidylserine decarboxylase (n-C16:0) | H+ + Phosphatidylserine (dihexadecanoyl, n-C16:0) => CO2 + Phosphatidylethanolamine (dihexadecanoyl, n-C16:0) | cytosol | 4.1.1.65 | WP_017035391.1 | -
Phosphatidate phosphatase (n-C16:0) | H2O + 1,2-dihexadecanoyl-sn-glycerol 3-phosphate => 1,2-Diacyl-sn-glycerol (dihexadecanoyl, n-C16:0) + Phosphate | cytosol | 3.1.3.4 | WP_017039206.1 | -
Diacylglycerol kinase (n-C16:0) | 1,2-Diacyl-sn-glycerol (dihexadecanoyl, n-C16:0) + ATP => ADP + H+ + 1,2-dihexadecanoyl-sn-glycerol 3-phosphate | cytosol | 2.7.1.107 | WP_017027856.1 | -
Acylphosphatase (C16:0) | H2O + Hexadecanoyl-phosphate (n-C16:0) => 2 H+ + Hexadecanoate (n-C16:0) + Phosphate | cytosol | - | WP_017041224.1 | -
2-acyl-glycerophospho-ethanolamine acyltransferase (n-C16:0) | 2-Acyl-sn-glycero-3-phosphoethanolamine (n-C16:0) + ATP + Hexadecanoate (n-C16:0) => AMP + Phosphatidylethanolamine (dihexadecanoyl, n-C16:0) + Diphosphate | cytosol | 2.3.1.40 | WP_017036943.1 or WP_017040970.1 | -
Acyl-(acyl carrier protein):phosphate acyltransferase (C16:1) | H+ + Cis-hexadec-9-enoyl-[acyl-carrier protein] (n-C16:1) + Phosphate => Acyl carrier protein + Hexadecanoyl-phosphate (n-C16:1) | cytosol | - | WP_005595964.1 and WP_017034058.1 | -
Acyl-phosphate:glycerol-3-phosphate acyltransferase (C16:1) | Glycerol 3-phosphate + Hexadecanoyl-phosphate (n-C16:1) => 1-hexadec-9-enoyl-sn-glycerol 3-phosphate + H+ + Phosphate | cytosol | - | WP_017035161.1 | -
1-hexadec-7-enoyl-sn-glycerol 3-phosphate O-acyltransferase (n-C16:1) | 1-hexadec-9-enoyl-sn-glycerol 3-phosphate + Cis-hexadec-9-enoyl-[acyl-carrier protein] (n-C16:1) => Acyl carrier protein + 1,2-dihexadec-9-enoyl-sn-glycerol 3-phosphate | cytosol | 2.3.1.51 | WP_017040430.1 or WP_017041079.1 | -
CDP-diacylglycerol synthetase (n-C16:1) | CTP + H+ + 1,2-dihexadec-9-enoyl-sn-glycerol 3-phosphate => CDP-1,2-dihexadec-9-enoylglycerol + Diphosphate | cytosol | 2.7.7.41 | WP_017035069.1 | -
Phosphatidylglycerol synthase (n-C16:1) | CDP-1,2-dihexadec-9-enoylglycerol + Glycerol 3-phosphate => CMP + H+ + Phosphatidylglycerophosphate (dihexadec-9-enoyl, n-C16:1) | cytosol | 2.7.8.5 | WP_017033559.1 | -
Phosphatidylglycerol phosphate phosphatase (n-C16:1) | H2O + Phosphatidylglycerophosphate (dihexadec-9-enoyl, n-C16:1) => Phosphatidylglycerol (dihexadec-9-enoyl, n-C16:1) + Phosphate | cytosol | 3.1.3.27 | WP_017035060.1 or WP_017039206.1 | -
Phosphatidylserine syntase (n-C16:1) | CDP-1,2-dihexadec-9-enoylglycerol + L-Serine => CMP + H+ + Phosphatidylserine (dihexadec-9-enoyl, n-C16:1) | cytosol | 2.7.8.8 | WP_017040702.1 | -
Phosphatidylserine decarboxylase (n-C16:1) | H+ + Phosphatidylserine (dihexadec-9-enoyl, n-C16:1) => CO2 + Phosphatidylethanolamine (dihexadec-9enoyl, n-C16:1) | cytosol | 4.1.1.65 | WP_017035391.1 | -
Phosphatidate phosphatase (n-C16:1) | H2O + 1,2-dihexadec-9-enoyl-sn-glycerol 3-phosphate => 1,2-Diacyl-sn-glycerol (dihexadec-9-enoyl, n-C16:1) + Phosphate | cytosol | - | WP_017039206.1 | -
Diacylglycerol kinase (n-C16:1) | 1,2-Diacyl-sn-glycerol (dihexadec-9-enoyl, n-C16:1) + ATP => ADP + H+ + 1,2-dihexadec-9-enoyl-sn-glycerol 3-phosphate | cytosol | - | WP_017027856.1 | -
Acylphosphatase (C16:1) | H2O + Hexadecanoyl-phosphate (n-C16:1) => 2 H+ + Hexadecenoate (n-C16:1) + Phosphate | cytosol | - | WP_017041224.1 | -
2-acyl-glycerophospho-glycerol acyltransferase (n-C16:1) | 2-Acyl-sn-glycero-3-phosphoglycerol (n-C16:1) + ATP + Hexadecenoate (n-C16:1) => AMP + Phosphatidylglycerol (dihexadec-9-enoyl, n-C16:1) + Diphosphate | cytosol | - | WP_017036943.1 or WP_017040970.1 | -
Acyl-(acyl carrier protein):phosphate acyltransferase (C18:0) | H+ + Octadecanoyl-ACP (n-C18:0ACP) + Phosphate => Acyl carrier protein + Octadecanoyl-phosphate (n-C18:0) | cytosol | - | WP_005595964.1 and WP_017034058.1 | -
Acyl-phosphate:glycerol-3-phosphate acyltransferase (C18:0) | Glycerol 3-phosphate + Octadecanoyl-phosphate (n-C18:0) => 1-octadecanoyl-sn-glycerol 3-phosphate + H+ + Phosphate | cytosol | - | WP_017035161.1 | -
1-octadecanoyl-sn-glycerol 3-phosphate O-acyltransferase (n-C18:0) | 1-octadecanoyl-sn-glycerol 3-phosphate + Octadecanoyl-ACP (n-C18:0ACP) => Acyl carrier protein + 1,2-dioctadecanoyl-sn-glycerol 3-phosphate | cytosol | 2.3.1.51 | WP_017040430.1 or WP_017041079.1 | -
CDP-diacylglycerol synthetase (n-C18:0) | CTP + H+ + 1,2-dioctadecanoyl-sn-glycerol 3-phosphate => CDP-1,2-dioctadecanoylglycerol + Diphosphate | cytosol | 2.7.7.41 | WP_017035069.1 | -
Phosphatidylglycerol synthase (n-C18:0) | CDP-1,2-dioctadecanoylglycerol + Glycerol 3-phosphate => CMP + H+ + Phosphatidylglycerophosphate (dioctadecanoyl, n-C18:0) | cytosol | 2.7.8.5 | WP_017033559.1 | -
Phosphatidylglycerol phosphate phosphatase (n-C18:0) | H2O + Phosphatidylglycerophosphate (dioctadecanoyl, n-C18:0) => Phosphatidylglycerol (dioctadecanoyl, n-C18:0) + Phosphate | cytosol | 3.1.3.27 | WP_017035060.1 or WP_017039206.1 | -
Phosphatidylserine syntase (n-C18:0) | CDP-1,2-dioctadecanoylglycerol + L-Serine => CMP + H+ + Phosphatidylserine (dioctadecanoyl, n-C18:0) | cytosol | 2.7.8.8 | WP_017040702.1 | -
Phosphatidylserine decarboxylase (n-C18:0) | H+ + Phosphatidylserine (dioctadecanoyl, n-C18:0) => CO2 + Phosphatidylethanolamine (dioctadecanoyl, n-C18:0) | cytosol | 4.1.1.65 | WP_017035391.1 | -
Phosphatidate phosphatase (n-C18:0) | H2O + 1,2-dioctadecanoyl-sn-glycerol 3-phosphate => 1,2-Diacyl-sn-glycerol (dioctadecanoyl, n-C18:0) + Phosphate | cytosol | - | WP_017039206.1 | -
Diacylglycerol kinase (n-C18:0) | 1,2-Diacyl-sn-glycerol (dioctadecanoyl, n-C18:0) + ATP => ADP + H+ + 1,2-dioctadecanoyl-sn-glycerol 3-phosphate | cytosol | - | WP_017027856.1 | -
Acylphosphatase (C18:0) | H2O + Octadecanoyl-phosphate (n-C18:0) => 2 H+ + Octadecanoate (n-C18:0) + Phosphate | cytosol | - | WP_017041224.1 | -
2-acyl-glycerophospho-ethanolamine acyltransferase (n-C18:0) | 2-Acyl-sn-glycero-3-phosphoethanolamine (n-C18:0) + ATP + Octadecanoate (n-C18:0) => AMP + Phosphatidylethanolamine (dioctadecanoyl, n-C18:0) + Diphosphate | cytosol | 2.3.1.40 | WP_017036943.1 or WP_017040970.1 | -
Acyl-(acyl carrier protein):phosphate acyltransferase (C18:1) | H+ + Cis-octadec-11-enoyl-[acyl-carrier protein] (n-C18:1) + Phosphate => Acyl carrier protein + Octadecanoyl-phosphate (n-C18:1) | cytosol | - | WP_005595964.1 and WP_017034058.1 | -
Acyl-phosphate:glycerol-3-phosphate acyltransferase (C18:1) | Glycerol 3-phosphate + Octadecanoyl-phosphate (n-C18:1) => 1-octadec-11-enoyl-sn-glycerol 3-phosphate + H+ + Phosphate | cytosol | - | WP_017035161.1 | -
1-octadec-7-enoyl-sn-glycerol 3-phosphate O-acyltransferase (n-C18:1) | 1-octadec-11-enoyl-sn-glycerol 3-phosphate + Cis-octadec-11-enoyl-[acyl-carrier protein] (n-C18:1) => Acyl carrier protein + 1,2-dioctadec-11-enoyl-sn-glycerol 3-phosphate | cytosol | 2.3.1.51 | WP_017040430.1 or WP_017041079.1 | -
CDP-diacylglycerol synthetase (n-C18:1) | CTP + H+ + 1,2-dioctadec-11-enoyl-sn-glycerol 3-phosphate => CDP-1,2-dioctadec-11-enoylglycerol + Diphosphate | cytosol | 2.7.7.41 | WP_017035069.1 | -
Phosphatidylglycerol synthase (n-C18:1) | CDP-1,2-dioctadec-11-enoylglycerol + Glycerol 3-phosphate => CMP + H+ + Phosphatidylglycerophosphate (dioctadec-11-enoyl, n-C18:1) | cytosol | 2.7.8.5 | WP_017033559.1 | -
Phosphatidylglycerol phosphate phosphatase (n-C18:1) | H2O + Phosphatidylglycerophosphate (dioctadec-11-enoyl, n-C18:1) => Phosphatidylglycerol (dioctadec-11-enoyl, n-C18:1) + Phosphate | cytosol | 3.1.3.27 | WP_017035060.1 or WP_017039206.1 | -
Phosphatidylserine syntase (n-C18:1) | CDP-1,2-dioctadec-11-enoylglycerol + L-Serine => CMP + H+ + Phosphatidylserine (dioctadec-11-enoyl, n-C18:1) | cytosol | 2.7.8.8 | WP_017040702.1 | -
Phosphatidylserine decarboxylase (n-C18:1) | H+ + Phosphatidylserine (dioctadec-11-enoyl, n-C18:1) => CO2 + Phosphatidylethanolamine (dioctadec-11-enoyl, n-C18:1) | cytosol | 4.1.1.65 | WP_017035391.1 | -
Phosphatidate phosphatase (n-C18:1) | H2O + 1,2-dioctadec-11-enoyl-sn-glycerol 3-phosphate => 1,2-Diacyl-sn-glycerol (dioctadec-11-enoyl, n-C18:1) + Phosphate | cytosol | - | WP_017039206.1 | -
Diacylglycerol kinase (n-C18:1) | 1,2-Diacyl-sn-glycerol (dioctadec-11-enoyl, n-C18:1) + ATP => ADP + H+ + 1,2-dioctadec-11-enoyl-sn-glycerol 3-phosphate | cytosol | - | WP_017027856.1 | -
Acylphosphatase (C18:1) | H2O + Octadecanoyl-phosphate (n-C18:1) => 2 H+ + Octadecenoate (n-C18:1) + Phosphate | cytosol | - | WP_017041224.1 | -
Glycerol-3-phosphate dehydrogenase (NADP) | Dihydroxyacetone phosphate + H+ + NADPH => Glycerol 3-phosphate + NADP+ | cytosol | 1.1.1.94 | WP_017040905.1 | -
Glycerol-3-phosphate acyltransferase (C12:0) | Dodecanoyl-ACP (n-C12:0ACP) + Glycerol 3-phosphate => 1-dodecanoyl-sn-glycerol 3-phosphate + Acyl carrier protein | cytosol | 2.3.1.15 | WP_017036871.1 or (WP_005595964.1 and WP_017036871.1) | -
Glycerol-3-phosphate acyltransferase (C14:0) | Glycerol 3-phosphate + Myristoyl-ACP (n-C14:0ACP) => 1-tetradecanoyl-sn-glycerol 3-phosphate + Acyl carrier protein | cytosol | 2.3.1.15 | WP_017036871.1 or (WP_005595964.1 and WP_017036871.1) | -
Glycerol-3-phosphate acyltransferase (C14:1) | Glycerol 3-phosphate + Cis-tetradec-7-enoyl-[acyl-carrier protein] (n-C14:1) => 1-tetradec-7-enoyl-sn-glycerol 3-phosphate + Acyl carrier protein | cytosol | 2.3.1.15 | WP_017036871.1 or (WP_005595964.1 and WP_017036871.1) | -
Glycerol-3-phosphate acyltransferase (C16:0) | Glycerol 3-phosphate + Palmitoyl-ACP (n-C16:0ACP) => 1-hexadecanoyl-sn-glycerol 3-phosphate + Acyl carrier protein | cytosol | 2.3.1.15 | WP_017036871.1 or (WP_005595964.1 and WP_017036871.1) | -
Glycerol-3-phosphate acyltransferase (C16:1) | Glycerol 3-phosphate + Cis-hexadec-9-enoyl-[acyl-carrier protein] (n-C16:1) => 1-hexadec-9-enoyl-sn-glycerol 3-phosphate + Acyl carrier protein | cytosol | 2.3.1.15 | WP_017036871.1 or (WP_005595964.1 and WP_017036871.1) | -
Glycerol-3-phosphate acyltransferase (C18:0) | Glycerol 3-phosphate + Octadecanoyl-ACP (n-C18:0ACP) => 1-octadecanoyl-sn-glycerol 3-phosphate + Acyl carrier protein | cytosol | 2.3.1.15 | WP_017036871.1 or (WP_005595964.1 and WP_017036871.1) | -
Glycerol-3-phosphate acyltransferase (C18:1) | Glycerol 3-phosphate + Cis-octadec-11-enoyl-[acyl-carrier protein] (n-C18:1) => 1-octadec-11-enoyl-sn-glycerol 3-phosphate + Acyl carrier protein | cytosol | 2.3.1.15 | WP_017036871.1 or (WP_005595964.1 and WP_017036871.1) | -
Glycerophosphodiester phosphodiesterase (Glycerophosphocholine) | Sn-Glycero-3-phosphocholine + H2O => Choline + Glycerol 3-phosphate + H+ | cytosol | 3.1.4.46 | WP_017033231.1 or WP_017033321.1 | -
Glycerophosphodiester phosphodiesterase (Glycerophosphoserine) | Glycerophosphoserine + H2O => Glycerol 3-phosphate + H+ + L-Serine | cytosol | 3.1.4.46 | WP_017033231.1 or WP_017033321.1 | -
Glycerophosphodiester phosphodiesterase (Glycerophosphoinositol) | Sn-Glycero-3-phospho-1-inositol + H2O => Glycerol 3-phosphate + H+ + Myo-Inositol | periplasm | 3.1.4.44 | - | -
Lysophospholipase L2 (2-acylglycerophosphoethanolamine, n-C16:0) | 2-Acyl-sn-glycero-3-phosphoethanolamine (n-C16:0) + H2O => Sn-Glycero-3-phosphoethanolamine + H+ + Hexadecanoate (n-C16:0) | cytosol | 3.1.1.5 | WP_017040839.1 | -
Glycerophosphodiester phosphodiesterase (Glycerophosphoethanolamine) | Sn-Glycero-3-phosphoethanolamine + H2O => Ethanolamine + Glycerol 3-phosphate + H+ | cytosol | 3.1.4.46 | WP_017033231.1 or WP_017033321.1 or WP_017035257.1 | -
Lysophospholipase L2 (2-acylglycerophosphoethanolamine, n-C18:0) | 2-Acyl-sn-glycero-3-phosphoethanolamine (n-C18:0) + H2O => Sn-Glycero-3-phosphoethanolamine + H+ + Octadecanoate (n-C18:0) | cytosol | 3.1.1.5 | WP_017040839.1 | -
Lysophospholipase L2 (2-acylglycerophosphoglycerol, n-C12:0) | 2-Acyl-sn-glycero-3-phosphoglycerol (n-C12:0) + H2O => Dodecanoate (n-C12:0) + Glycerophosphoglycerol + H+ | cytosol | - | WP_017040839.1 | -
Glycerophosphodiester phosphodiesterase (Glycerophosphoglycerol) | Glycerophosphoglycerol + H2O => Glycerol + Glycerol 3-phosphate + H+ | cytosol | 3.1.4.46 | WP_017033231.1 or WP_017033321.1 | -
Lysophospholipase L2 (2-acylglycerophosphoglycerol, n-C14:0) | 2-Acyl-sn-glycero-3-phosphoglycerol (n-C14:0) + H2O => Glycerophosphoglycerol + H+ + Tetradecanoate (n-C14:0) | cytosol | - | WP_017040839.1 | -
Lysophospholipase L2 (2-acylglycerophosphoglycerol, n-C14:1) | 2-Acyl-sn-glycero-3-phosphoglycerol (n-C14:1) + H2O => Glycerophosphoglycerol + H+ + Tetradecenoate (n-C14:1) | cytosol | - | WP_017040839.1 | -
Lysophospholipase L2 (2-acylglycerophosphoglycerol, n-C16:1) | 2-Acyl-sn-glycero-3-phosphoglycerol (n-C16:1) + H2O => Glycerophosphoglycerol + H+ + Hexadecenoate (n-C16:1) | cytosol | - | WP_017040839.1 | -
Lysophospholipase L2 (2-acylglycerophosphoglycerol, n-C18:0) | 2-Acyl-sn-glycero-3-phosphoglycerol (n-C18:0) + H2O => Glycerophosphoglycerol + H+ + Octadecanoate (n-C18:0) | cytosol | - | WP_017040839.1 | -
Phosphatidylglycerol phosphate phosphatase (periplasm, n-C14:0) | H2O + Phosphatidylglycerophosphate (didodecanoyl, n-C12:0) => Phosphatidylglycerol (didodecanoyl, n-C12:0) + Phosphate | periplasm | 3.1.3.27 | WP_017035060.1 or WP_017039206.1 | -
Cardiolipin synthase (periplasmic, n-C12:0) | 2 Phosphatidylglycerol (didodecanoyl, n-C12:0) <=> Cardiolipin (tetradodecanoyl, n-C12:0) + Glycerol | periplasm | - | WP_017034595.1 or WP_017041348.1 | -
Cardiolipin hydrolase (periplasm, n-C12:0) | Cardiolipin (tetradodecanoyl, n-C12:0) + H2O => H+ + 1,2-didodecanoyl-sn-glycerol 3-phosphate + Phosphatidylglycerol (didodecanoyl, n-C12:0) | periplasm | - | - | -
Phospholipase A2 (phosphatidate, n-C12:0) (periplasm) | H2O + 1,2-didodecanoyl-sn-glycerol 3-phosphate => 1-dodecanoyl-sn-glycerol 3-phosphate + Dodecanoate (n-C12:0) + H+ | periplasm | 3.1.1.4 | - | -
Lysophospholipase L1 (2-acylglycerophosphotidate, n-C12:0) (periplasm) | 1-dodecanoyl-sn-glycerol 3-phosphate + H2O => Dodecanoate (n-C12:0) + Glycerol 3-phosphate + H+ | periplasm | 3.1.1.5 | WP_017033685.1 | -
Phospholipase A1 (phosphatidylglycerol, n-C12:0) (periplasm) | H2O + Phosphatidylglycerol (didodecanoyl, n-C12:0) => 2-Acyl-sn-glycero-3-phosphoglycerol (n-C12:0) + Dodecanoate (n-C12:0) + H+ | periplasm | - | - | -
Cardiolipin synthase (periplasmic, n-C14:0) | 2 Phosphatidylglycerol (ditetradecanoyl, n-C14:0) <=> Cardiolipin (tetratetradecanoyl, n-C14:0) + Glycerol | periplasm | - | WP_017034595.1 or WP_017041348.1 | -
Cardiolipin hydrolase (periplasm, n-C14:0) | Cardiolipin (tetratetradecanoyl, n-C14:0) + H2O => H+ + 1,2-ditetradecanoyl-sn-glycerol 3-phosphate + Phosphatidylglycerol (ditetradecanoyl, n-C14:0) | periplasm | - | - | -
Phospholipase A2 (phosphatidate, n-C14:0) (periplasm) | H2O + 1,2-ditetradecanoyl-sn-glycerol 3-phosphate => 1-tetradecanoyl-sn-glycerol 3-phosphate + H+ + Tetradecanoate (n-C14:0) | periplasm | 3.1.1.4 | - | -
Lysophospholipase L1 (2-acylglycerophosphotidate, n-C14:0) (periplasm) | 1-tetradecanoyl-sn-glycerol 3-phosphate + H2O => Glycerol 3-phosphate + H+ + Tetradecanoate (n-C14:0) | periplasm | 3.1.1.5 | WP_017033685.1 | -
Phospholipase A1 (phosphatidylglycerol, n-C14:0) (periplasm) | H2O + Phosphatidylglycerol (ditetradecanoyl, n-C14:0) => 2-Acyl-sn-glycero-3-phosphoglycerol (n-C14:0) + H+ + Tetradecanoate (n-C14:0) | periplasm | - | - | -
Cardiolipin synthase (periplasmic, n-C14:1) | 2 Phosphatidylglycerol (ditetradec-7-enoyl, n-C14:1) <=> Cardiolipin (tetratetradec-7-enoyl, n-C14:1) + Glycerol | periplasm | - | WP_017034595.1 or WP_017041348.1 | -
Cardiolipin hydrolase (periplasm, n-C14:1) | Cardiolipin (tetratetradec-7-enoyl, n-C14:1) + H2O => H+ + 1,2-ditetradec-7-enoyl-sn-glycerol 3-phosphate + Phosphatidylglycerol (ditetradec-7-enoyl, n-C14:1) | periplasm | - | - | -
Phospholipase A2 (phosphatidate, n-C14:1) (periplasm) | H2O + 1,2-ditetradec-7-enoyl-sn-glycerol 3-phosphate => 1-tetradec-7-enoyl-sn-glycerol 3-phosphate + H+ + Tetradecenoate (n-C14:1) | periplasm | 3.1.1.4 | - | -
Lysophospholipase L1 (2-acylglycerophosphotidate, n-C14:1) (periplasm) | 1-tetradec-7-enoyl-sn-glycerol 3-phosphate + H2O => Glycerol 3-phosphate + H+ + Tetradecenoate (n-C14:1) | periplasm | 3.1.1.5 | WP_017033685.1 | -
Phospholipase A1 (phosphatidylglycerol, n-C14:1) (periplasm) | H2O + Phosphatidylglycerol (ditetradec-7-enoyl, n-C14:1) => 2-Acyl-sn-glycero-3-phosphoglycerol (n-C14:1) + H+ + Tetradecenoate (n-C14:1) | periplasm | - | - | -
Cardiolipin synthase (periplasmic, n-C16:0) | 2 Phosphatidylglycerol (dihexadecanoyl, n-C16:0) <=> Cardiolipin (tetrahexadecanoyl, n-C16:0) + Glycerol | periplasm | - | WP_017034595.1 or WP_017041348.1 | -
Cardiolipin hydrolase (periplasm, n-C16:0) | Cardiolipin (tetrahexadecanoyl, n-C16:0) + H2O => H+ + 1,2-dihexadecanoyl-sn-glycerol 3-phosphate + Phosphatidylglycerol (dihexadecanoyl, n-C16:0) | periplasm | - | - | -
Phospholipase A2 (phosphatidate, n-C16:0) (periplasm) | H2O + 1,2-dihexadecanoyl-sn-glycerol 3-phosphate => 1-hexadecanoyl-sn-glycerol 3-phosphate + H+ + Hexadecanoate (n-C16:0) | periplasm | 3.1.1.4 | - | -
Lysophospholipase L1 (2-acylglycerophosphotidate, n-C16:0) (periplasm) | 1-hexadecanoyl-sn-glycerol 3-phosphate + H2O => Glycerol 3-phosphate + H+ + Hexadecanoate (n-C16:0) | periplasm | 3.1.1.5 | WP_017033685.1 | -
Cardiolipin synthase (periplasmic, n-C16:1) | 2 Phosphatidylglycerol (dihexadec-9-enoyl, n-C16:1) <=> Cardiolipin (tetrahexadec-9-enoyl, n-C16:1) + Glycerol | periplasm | - | WP_017034595.1 or WP_017041348.1 | -
Cardiolipin hydrolase (periplasm, n-C16:1) | Cardiolipin (tetrahexadec-9-enoyl, n-C16:1) + H2O => H+ + 1,2-dihexadec-9-enoyl-sn-glycerol 3-phosphate + Phosphatidylglycerol (dihexadec-9-enoyl, n-C16:1) | periplasm | - | - | -
Phosphatidate phosphatase (periplasmic, n-C16:1) | H2O + 1,2-dihexadec-9-enoyl-sn-glycerol 3-phosphate => 1,2-Diacyl-sn-glycerol (dihexadec-9-enoyl, n-C16:1) + Phosphate | periplasm | - | WP_017039206.1 | -
Phospholipase A1 (phosphatidylglycerol, n-C16:1) (periplasm) | H2O + Phosphatidylglycerol (dihexadec-9-enoyl, n-C16:1) => 2-Acyl-sn-glycero-3-phosphoglycerol (n-C16:1) + H+ + Hexadecenoate (n-C16:1) | periplasm | - | - | -
Cardiolipin synthase (periplasmic, n-C18:0) | 2 Phosphatidylglycerol (dioctadecanoyl, n-C18:0) <=> Cardiolipin (tetraoctadecanoyl, n-C18:0) + Glycerol | periplasm | - | WP_017034595.1 or WP_017041348.1 | -
Cardiolipin hydrolase (periplasm, n-C18:0) | Cardiolipin (tetraoctadecanoyl, n-C18:0) + H2O => H+ + 1,2-dioctadecanoyl-sn-glycerol 3-phosphate + Phosphatidylglycerol (dioctadecanoyl, n-C18:0) | periplasm | - | - | -
Phospholipase A2 (phosphatidate, n-C18:0) (periplasm) | H2O + 1,2-dioctadecanoyl-sn-glycerol 3-phosphate => 1-octadecanoyl-sn-glycerol 3-phosphate + H+ + Octadecanoate (n-C18:0) | periplasm | 3.1.1.4 | - | -
Lysophospholipase L1 (2-acylglycerophosphotidate, n-C18:0) (periplasm) | 1-octadecanoyl-sn-glycerol 3-phosphate + H2O => Glycerol 3-phosphate + H+ + Octadecanoate (n-C18:0) | periplasm | 3.1.1.5 | WP_017033685.1 | -
Phospholipase A1 (phosphatidylglycerol, n-C18:0) (periplasm) | H2O + Phosphatidylglycerol (dioctadecanoyl, n-C18:0) => 2-Acyl-sn-glycero-3-phosphoglycerol (n-C18:0) + H+ + Octadecanoate (n-C18:0) | periplasm | - | - | -
Cardiolipin synthase (periplasmic, n-C18:1) | 2 Phosphatidylglycerol (dioctadec-11-enoyl, n-C18:1) <=> Cardiolipin (tetraoctadec-11-enoyl, n-C18:1) + Glycerol | periplasm | - | WP_017034595.1 or WP_017041348.1 | -
Cardiolipin hydrolase (periplasm, n-C18:1) | Cardiolipin (tetraoctadec-11-enoyl, n-C18:1) + H2O => H+ + 1,2-dioctadec-11-enoyl-sn-glycerol 3-phosphate + Phosphatidylglycerol (dioctadec-11-enoyl, n-C18:1) | periplasm | - | - | -
Phosphatidate phosphatase (periplasmic, n-C18:1) | H2O + 1,2-dioctadec-11-enoyl-sn-glycerol 3-phosphate => 1,2-Diacyl-sn-glycerol (dioctadec-11-enoyl, n-C18:1) + Phosphate | periplasm | - | WP_017039206.1 | -
Phospholipase A2 (phosphatidylglycerol, n-C18:1) (periplasm) | H2O + Phosphatidylglycerol (dioctadec-11-enoyl, n-C18:1) => 1-Acyl-sn-glycero-3-phosphoglycerol (n-C18:1) + H+ + Octadecenoate (n-C18:1) | periplasm | - | - | -
Lysophospholipase L1 (2-acylglycerophosphoglycerol, n-C18:1) (periplasm) | 1-Acyl-sn-glycero-3-phosphoglycerol (n-C18:1) + H2O => Glycerophosphoglycerol + H+ + Octadecenoate (n-C18:1) | periplasm | - | WP_017033685.1 | -
Phosphatidylglycerol phosphate phosphatase (periplasm, n-C14:0) | H2O + Phosphatidylglycerophosphate (ditetradecanoyl, n-C14:0) => Phosphatidylglycerol (ditetradecanoyl, n-C14:0) + Phosphate | periplasm | - | WP_017035060.1 or WP_017039206.1 | -
Phosphatidylglycerol phosphate phosphatase (periplasm, n-C14:1) | H2O + Phosphatidylglycerophosphate (ditetradec-7-enoyl, n-C14:1) => Phosphatidylglycerol (ditetradec-7-enoyl, n-C14:1) + Phosphate | periplasm | - | WP_017035060.1 or WP_017039206.1 | -
Phosphatidylglycerol phosphate phosphatase (periplasm, n-C16:0) | H2O + Phosphatidylglycerophosphate (dihexadecanoyl, n-C16:0) => Phosphatidylglycerol (dihexadecanoyl, n-C16:0) + Phosphate | periplasm | 3.1.3.27 | WP_017035060.1 or WP_017039206.1 | -
Phosphatidylglycerol phosphate phosphatase (periplasm, n-C16:1) | H2O + Phosphatidylglycerophosphate (dihexadec-9-enoyl, n-C16:1) => Phosphatidylglycerol (dihexadec-9-enoyl, n-C16:1) + Phosphate | periplasm | 3.1.3.27 | WP_017035060.1 or WP_017039206.1 | -
Phosphatidylglycerol phosphate phosphatase (periplasm, n-C18:0) | H2O + Phosphatidylglycerophosphate (dioctadecanoyl, n-C18:0) => Phosphatidylglycerol (dioctadecanoyl, n-C18:0) + Phosphate | periplasm | 3.1.3.27 | WP_017035060.1 or WP_017039206.1 | -
Phosphatidylglycerol phosphate phosphatase (periplasm, n-C18:1) | H2O + Phosphatidylglycerophosphate (dioctadec-11-enoyl, n-C18:1) => Phosphatidylglycerol (dioctadec-11-enoyl, n-C18:1) + Phosphate | periplasm | 3.1.3.27 | WP_017035060.1 or WP_017039206.1 | -
Phospholipase A2 (phosphatidylethanolamine, n-C12:0) (periplasm) | H2O + Phosphatidylethanolamine (didodecanoyl, n-C12:0) => 1-Acyl-sn-glycero-3-phosphoethanolamine (n-C12:0) + Dodecanoate (n-C12:0) + H+ | periplasm | - | - | -
Lysophospholipase L1 (2-acylglycerophosphoethanolamine, n-C12:0) (periplasm) | 1-Acyl-sn-glycero-3-phosphoethanolamine (n-C12:0) + H2O => Dodecanoate (n-C12:0) + Sn-Glycero-3-phosphoethanolamine + H+ | periplasm | - | WP_017033685.1 | -
Phospholipase A2 (phosphatidylethanolamine, n-C14:0) (periplasm) | H2O + Phosphatidylethanolamine (ditetradecanoyl, n-C14:0) => 1-Acyl-sn-glycero-3-phosphoethanolamine (n-C14:0) + H+ + Tetradecanoate (n-C14:0) | periplasm | - | - | -
Lysophospholipase L1 (2-acylglycerophosphoethanolamine, n-C14:0) (periplasm) | 1-Acyl-sn-glycero-3-phosphoethanolamine (n-C14:0) + H2O => Sn-Glycero-3-phosphoethanolamine + H+ + Tetradecanoate (n-C14:0) | periplasm | - | WP_017033685.1 | -
Phospholipase A2 (phosphatidylethanolamine, n-C14:1) (periplasm) | H2O + Phosphatidylethanolamine (ditetradec-7-enoyl, n-C14:1) => 1-Acyl-sn-glycero-3-phosphoethanolamine (n-C14:1) + H+ + Tetradecenoate (n-C14:1) | periplasm | - | - | -
Lysophospholipase L1 (2-acylglycerophosphoethanolamine, n-C14:1) (periplasm) | 1-Acyl-sn-glycero-3-phosphoethanolamine (n-C14:1) + H2O => Sn-Glycero-3-phosphoethanolamine + H+ + Tetradecenoate (n-C14:1) | periplasm | - | WP_017033685.1 | -
Phospholipase A2 (phosphatidylethanolamine, n-C16:0) (periplasm) | H2O + Phosphatidylethanolamine (dihexadecanoyl, n-C16:0) => 1-Acyl-sn-glycero-3-phosphoethanolamine (n-C16:0) + H+ + Hexadecanoate (n-C16:0) | periplasm | - | - | -
Lysophospholipase L1 (2-acylglycerophosphoethanolamine, n-C16:0) (periplasm) | 1-Acyl-sn-glycero-3-phosphoethanolamine (n-C16:0) + H2O => Sn-Glycero-3-phosphoethanolamine + H+ + Hexadecanoate (n-C16:0) | periplasm | - | WP_017033685.1 | -
Phospholipase A2 (phosphatidylethanolamine, n-C18:0) (periplasm) | H2O + Phosphatidylethanolamine (dioctadecanoyl, n-C18:0) => 1-Acyl-sn-glycero-3-phosphoethanolamine (n-C18:0) + H+ + Octadecanoate (n-C18:0) | periplasm | - | - | -
Lysophospholipase L1 (2-acylglycerophosphoethanolamine, n-C18:0) (periplasm) | 1-Acyl-sn-glycero-3-phosphoethanolamine (n-C18:0) + H2O => Sn-Glycero-3-phosphoethanolamine + H+ + Octadecanoate (n-C18:0) | periplasm | - | WP_017033685.1 | -

Genes: WP_017036943.1, WP_017040970.1, WP_005595964.1, WP_017034058.1, WP_017040430.1, WP_017041079.1, WP_017035161.1, WP_017041224.1, WP_017034595.1, WP_017041348.1, WP_017027856.1, WP_017035069.1, WP_017036871.1, WP_017040905.1, WP_017033231.1, WP_017033321.1, WP_017035257.1, WP_017033685.1, WP_017040839.1, WP_017039206.1, WP_017035060.1, WP_017033559.1, WP_017035391.1, WP_017040702.1

Subsystem: Glycerophospholipid metabolism